One subsystem of AGORA2 Bacillus cereus MC118, a genome-scale metabolic model of Bacillus cereus MC118, version 2.01: 19 reactions and 28 genes.

1. 4-amino-5-hydroxymethyl-2-methylpyrimidine synthetase
   5-amino-1-(5-phospho-D-ribosyl)imidazole + H2O => 4-Amino-5-hydroxymethyl-2-methylpyrimidine + glycolaldehyde + 0.5 O2 + phosphate  (cytosol)
   Genes: II1_RS10145
   MetaNetX MNXR80464

2. hydroxymethylpyrimidine kinase (ATP), EC 2.7.1.49
   4-Amino-5-hydroxymethyl-2-methylpyrimidine + ATP => 4-Amino-2-methyl-5-phosphomethylpyrimidine + ADP + H+  (cytosol)
   Genes: II1_RS18440
   MetaNetX MNXR2985

3. phosphomethylpyrimidine kinase, EC 2.7.4.7
   4-Amino-2-methyl-5-phosphomethylpyrimidine + ATP => 2-Methyl-4-amino-5-hydroxymethylpyrimidine diphosphate + ADP  (cytosol)
   Genes: 1053218.3.3878_18.peg
   MetaNetX MNXR69768

4. thiamine-phosphate diphosphorylase, EC 2.5.1.3
   2-Methyl-4-amino-5-hydroxymethylpyrimidine diphosphate + 4-Methyl-5-(2-phosphoethyl)-thiazole + H+ => Diphosphate + Thiamin monophosphate  (cytosol)
   Genes: II1_RS05240
   MetaNetX MNXR55960

5. thiamine-phosphate kinase, EC 2.7.4.16
   ATP + Thiamin monophosphate => ADP + Thiamine diphosphate  (cytosol)

6. Thiamin Pyrophosphatase, EC 3.6.1.-, 3.6.1.15
   H2O + Thiamine diphosphate => H+ + phosphate + Thiamin monophosphate  (cytosol)
   Genes: WP_002160328.1
   KEGG R00615; MetaNetX MNXR104756

7. Thiamine-phosphate diphosphorylase
   2-Methyl-4-amino-5-hydroxymethylpyrimidine diphosphate + 4-Methyl-5-[2-(phosphonooxy)ethyl]-1,3-thiazole-2-carboxylate + 2 H+ <=> CO2 + Diphosphate + Thiamin monophosphate  (cytosol)
   Genes: 1053218.3.1917_5.peg

8. 4-amino-2-methyl-5-phosphomethylpyrimidine synthetase
   5-amino-1-(5-phospho-D-ribosyl)imidazole + H2O + NAD+ => 4-Amino-2-methyl-5-phosphomethylpyrimidine + 2 Formate + 3 H+ + NADH  (cytosol)
   MetaNetX MNXR68362

9. 4-amino-2-methyl-5-phosphomethylpyrimidine synthetase
   5-amino-1-(5-phospho-D-ribosyl)imidazole + S-Adenosyl-L-methionine => 4-Amino-2-methyl-5-phosphomethylpyrimidine + carbon monoxide + 5-Deoxyadenosine + Formate + 2 H+ + L-methionine  (cytosol)
   Genes: 1053218.3.2590_16.peg

10. Glycine oxidase, EC 1.4.3.19
   Glycine + O2 => Hydrogen peroxide + Iminoglycine  (cytosol)
   Genes: 1053218.3.3874.peg
   MetaNetX MNXR94114

11. Thiazole synthase
   1-deoxy-D-xylulose 5-phosphate + Iminoglycine + Thiocarboxy-[ThiS protein] <=> 2-[(2R,5Z)-2-Carboxy-4-methylthiazol-5(2H)-ylidene]ethyl phosphate + 2 H2O + H+ + [ThiS protein]  (cytosol)
   Genes: 1053218.3.3876.peg

12. Glycine oxidase, EC 1.4.3.19, 1.4.3.3
   Glycine + H2O + O2 => glyoxylate + Hydrogen peroxide + Ammonium  (cytosol)
   Genes: WP_002159236.1 or II1_RS18420

13. tRNA uracil 4-sulfurtransferase
   Adenylyl-[ThiS protein] + S-sulfanylcysteine-[IscS protein] + NADPH <=> AMP + HS-[IscS protein] + NADP+ + Thiocarboxy-[ThiS protein]  (cytosol)
   Genes: 1053218.3.1690_15.peg

14. Thiamine-Triphosphatase, EC 3.6.1.28
   H2O + thiamine(1+) triphosphate(4-) => H+ + phosphate + Thiamine diphosphate  (cytosol)
   Genes: WP_002158665.1
   KEGG R00618; MetaNetX MNXR104825

15. thiazole phosphate synthesis
   ATP + L-cysteine + 1-deoxy-D-xylulose 5-phosphate + L-tyrosine => 4-Hydroxy-benzyl alcohol + 4-Methyl-5-(2-phosphoethyl)-thiazole + L-alanine + AMP + CO2 + H2O + H+ + Diphosphate  (cytosol)
   Genes: (WP_002160391.1 or WP_002145051.1 or II1_RS01110 or WP_002160372.1 or II1_RS03890) and II1_RS18435 and unknown genes and II1_RS18430 and II1_RS18425
   MetaNetX MNXR69971

16. Thiamin Pyrophosphokinase (Ec 2.7.6.2)
   ATP + Thiamin => AMP + H+ + Thiamine diphosphate  (cytosol)
   Genes: II1_RS08925
   KEGG R00619; MetaNetX MNXR104886

17. thiamine kinase, EC 2.7.1.89
   ATP + Thiamin => ADP + H+ + Thiamin monophosphate  (cytosol)
   Genes: WP_002162034.1

18. thiaminase, EC 3.5.99.2
   H2O + Thiamin => 4-Amino-5-hydroxymethyl-2-methylpyrimidine + 4-Methyl-5-(2-hydroxyethyl)-thiazole + H+  (cytosol)
   Genes: II1_RS07495 or (II1_RS16850 or WP_002160623.1)
   MetaNetX MNXR5106

19. hydroxyethylthiazole kinase, EC 2.7.1.50
   4-Methyl-5-(2-hydroxyethyl)-thiazole + ATP => 4-Methyl-5-(2-phosphoethyl)-thiazole + ADP + H+  (cytosol)
   Genes: WP_002159435.1 or II1_RS05245
   MetaNetX MNXR2946

Genes: II1_RS10145, 1053218.3.2590_16.peg, 1053218.3.3876.peg, 1053218.3.3874.peg, WP_002159236.1, II1_RS18420, WP_002159435.1, II1_RS05245, II1_RS18440, 1053218.3.3878_18.peg, WP_002160328.1, 1053218.3.1690_15.peg, WP_002158665.1, WP_002160391.1, WP_002145051.1, II1_RS01110, WP_002160372.1, II1_RS03890, II1_RS18435, II1_RS18430, II1_RS18425, II1_RS08925, WP_002162034.1, II1_RS07495, II1_RS16850, WP_002160623.1, II1_RS05240, 1053218.3.1917_5.peg

Subsystem: Thiamine metabolism